AGORA2 Streptococcus pneumoniae 2070109: Reactions with no subsystem
Organism: Streptococcus pneumoniae 2070109
4 reactions and 5 genes.

reaction | equation | compartment | EC | gene rule | PMID
ATP synthase (four protons for one ATP) | ADP [cytosol] + 4 H+ [extracellular space] + phosphate [cytosol] => ATP [cytosol] + H2O [cytosol] + 3 H+ [cytosol] | several | 3.6.3.14 | AMCSP04_RS09525 and unknown genes and AMCSP04_RS09535 and AMCSP04_RS09530 and AMCSP04_RS09515 and AMCSP04_RS09520 and unknown gene | -
Trimethylamine N-oxide reductase (menaquinol 8) | H+ + Menaquinol 8 + Trimethylamine N-oxide => H2O + Menaquinone 8 + trimethylamine | cytosol | 1.6.6.9 | - | -
bio1 | 0.0079397 10-Formyltetrahydrofolate + 0.0079397 2-Demethylmenaquinone 8 + 0.0079397 5-Methyltetrahydrofolate + 0.0079397 acyl carrier protein + 0.0018061 Peptidoglycan polymer (n subunits) + 0.0079397 Adenosylcobalamin + 0.0018061 Anteisoheptadecanoyllipoteichoic acid (n=24), linked, unsubstituted + 0.0018061 Anteisoheptadecanoyllipoteichoic acid (n=24), linked, N-acetyl-D-glucosamine + 0.0018061 Anteisoheptadecanoyllipoteichoic acid (n=24), linked, D-alanine substituted + 0.0018061 Anteisoheptadecanoyllipoteichoic acid (n=24), linked, glucose substituted + 0.26756 L-alanine + 0.0079397 S-Adenosyl-L-methionine + 0.1934 L-arginine + 0.14833 L-asparagine + 0.14833 L-aspartate + 41.2914 ATP + 0.0079397 calcium(2+) + 0.0079397 Chloride + 0.0085871 cardiolipin (tetraoctadecanoyl, n-C18:0) + 0.0085871 cardiolipin (14-methyl-hexadecanoyl, anteiso-C17) + 0.0085871 cardiolipin (15-methyl-hexadecanoyl, iso-C17) + 0.0079397 CoA + 0.0079397 Co2+ + 0.026124 CTP + 0.0079397 Cu2+ + 0.056954 L-cysteine + 0.016179 dATP + 0.010697 dCTP + 0.010697 dGTP + DNA replication + 0.016179 dTTP + 0.0079397 FAD + 0.0079397 Fe2+ + 0.0079397 Fe3+ + 0.261 L-glutamine + 0.261 L-glutamate + 0.40933 Glycine + 0.0018061 glycerol teichoic acid (n=45), linked, unsubstituted + 0.0018061 glycerol teichoic acid (n=45), linked, D-ala substituted + 0.0018061 glycerol teichoic acid (n=45), linked, glucose substituted + 0.0079397 Reduced glutathione + 0.042403 GTP + 41.257 H+ + 0.081948 L-histidine + 0.0018061 Isoheptadecanoyllipoteichoic acid (n=24), linked, unsubstituted + 0.0018061 Isoheptadecanoyllipoteichoic acid (n=24), linked, N-acetyl-D-glucosamine + 0.0018061 Isoheptadecanoyllipoteichoic acid (n=24), linked, D-alanine substituted + 0.0018061 Isoheptadecanoyllipoteichoic acid (n=24), linked, glucose substituted + 0.27043 L-isoleucine + 0.0079397 potassium + 0.34746 L-leucine + 0.3237 L-lysine + 0.1135 L-methionine + 0.0079397 magnesium + 0.0079397 Mn2+ + 0.0079397 Menaquinone 8 + 0.0079397 NAD+ + 0.0079397 NADP+ + 0.0085871 phosphatidylethanolamine (dioctadecanoyl, n-C18:0) + 0.0085871 Phosphatidylethanolamine (14-methyl-hexadecanoyl, anteiso-C17) + 0.0085871 Phosphatidylethanolamine (15-methyl-hexadecanoyl, iso-C17) + 0.0085871 Phosphatidylglycerol (dioctadecanoyl, n-C18:0) + 0.0085871 Phosphatidylglycerol (14-methyl-hexadecanoyl, anteiso-C17) + 0.0085871 Phosphatidylglycerol (15-methyl-hexadecanoyl, iso-C17) + 0.17619 L-phenylalanine + 0.0079397 Protoheme + 0.16103 L-proline + Protein biosynthesis + 0.0079397 Putrescine + 0.0079397 Pyridoxal 5-phosphate + 0.0079397 Ubiquinone-8 + 0.0079397 Riboflavin + RNA transcription + 0.21675 L-serine + 0.0079397 Siroheme + 0.0079397 sulfate + 0.0079397 Spermidine + 0.0018061 Stearoyllipoteichoic acid (n=24), linked, unsubstituted + 0.0018061 Stearoyllipoteichoic acid (n=24), linked, N-acetyl-D-glucosamine + 0.0018061 Stearoyllipoteichoic acid (n=24), linked, D-alanine substituted + 0.0018061 Stearoyllipoteichoic acid (n=24), linked, glucose substituted + 0.0018061 minor teichoic acid (acetylgalactosamine glucose phosphate, n=30) + 0.0079397 5,6,7,8-Tetrahydrofolate + 0.0079397 Thiamine diphosphate + 0.18684 L-threonine + 0.054496 L-tryptophan + 0.11104 L-tyrosine + 0.0018061 Undecaprenyl diphosphate + 0.028225 UTP + 0.30772 L-valine + 0.0079397 Zinc => 0.0072242 Peptidoglycan polymer (n-1 subunits) + 41.257 ADP + 0.0079397 apoprotein + Produced biomass + 0.0079397 Cobinamide + 0.0079397 5,6-Dimethylbenzimidazole + 45.354 H2O + 41.2491 phosphate + 0.1849 Diphosphate | cytosol | - | - | -
Trimethylamine N-oxide reductase (demethylmenaquinol 8) | 2-Demethylmenaquinol 8 + H+ + Trimethylamine N-oxide => 2-Demethylmenaquinone 8 + H2O + trimethylamine | cytosol | 1.6.6.9 | - | -